succinate to chytochrome c oxidase via cytochrome c6 in an organism or community that the file does not name
Subsystem of BP (cumbof/muODE), a genome-scale metabolic model of an organism or community that the file does not name. It holds 7 reactions and 1 gene.

- Fumarate + Menaquinol 8 → Succinate + Menaquinone 8 in the cytosol. fumarate reductase (EC 1.3.5.1), encoded by ABXX02000007_1_41.
- Succinate + Ubiquinone-8 → Fumarate + Ubiquinol-8 in the cytosol. fumarate reductase complex (i.e. FRD, involved in anaerobic respiration, repressed in aerobic respiration) (EC 1.3.5.1), encoded by ABXX02000007_1_41.
- Fumarate + 2-Demethylmenaquinol 8 → Succinate + 2-Demethylmenaquinone 8 in the cytosol. fumarate reductase (EC 1.3.5.1), encoded by ABXX02000007_1_41.
- Succinate + Ubiquinone-6 → Fumarate + Ubiquinol-6 in the cytosol. Succinic dehydrogenase (EC 1.3.5.1), encoded by ABXX02000007_1_41.
- Fumarate + Menaquinol6 → Succinate + Menaquinone6 in the cytosol. fumarate reductase (EC 1.3.5.1), encoded by ABXX02000007_1_41.
- Fumarate [cytosol] + mql7 [extracellular space] ⇌ Succinate [cytosol] + Menaquinone 7 [extracellular space]. succinate dehydrogenase (menaquinol 7:0 proton) (EC 1.3.5.1), encoded by ABXX02000007_1_41.
- Fumarate [cytosol] + methymenaquinol 7 [extracellular space] → Succinate [cytosol] + methylmenaquinone 7 [extracellular space]. succinate dehydrogenase (methylmenaquinol 7: 0proton) (EC 1.3.5.1), encoded by ABXX02000007_1_41.